EMBL GEMs Ralstonia pickettii 12J: Anaplerotic Reactions
Organism: Ralstonia pickettii 12J
6 reactions and 8 genes.
The model file names no subsystems; reactions are grouped by the subsystem or pathway that their identifiers have in BiGG, VMH, KEGG or MetaCyc, so a group may be only a fragment of its pathway.

reaction | equation | compartment | EC | gene rule | PMID
ICL: Isocitrate lyase | Isocitrate => Glyoxylate + Succinate | cytosol | 4.1.3.1 | aceA or WP_004629800.1 | -
ME2: Malic enzyme (NADP) | L-Malate + NADP+ => CO2 + NADPH + Pyruvate | cytosol | 1.1.1.40 | WP_012436421.1 | -
PPA: Inorganic diphosphatase | H2O + Diphosphate => H+ + 2 Phosphate | cytosol | 3.6.1.1 | WP_004626282.1 or WP_004634233.1 or WP_009241241.1 | -
PPA2: Inorganic triphosphatase | H2O + Inorganic triphosphate => H+ + Phosphate + Diphosphate | cytosol | 3.6.1.25 | WP_004626282.1 or WP_004634233.1 | -
PPC: Phosphoenolpyruvate carboxylase | CO2 + H2O + Phosphoenolpyruvate => H+ + Oxaloacetate + Phosphate | cytosol | 4.1.1.31 | WP_004636385.1 | -
PPCK: Phosphoenolpyruvate carboxykinase | ATP + Oxaloacetate => ADP + CO2 + Phosphoenolpyruvate | cytosol | 4.1.1.49 | WP_009239362.1 | -

Genes: aceA, WP_004629800.1, WP_012436421.1, WP_004626282.1, WP_004634233.1, WP_009241241.1, WP_004636385.1, WP_009239362.1